AGORA 1.03 Bifidobacterium longum longum BBMN68: Peptide metabolism
Organism: Bifidobacterium longum longum BBMN68
18 reactions and 3 genes.

- L-alanyl-L-aspartate + H2O <-> L-alanine + L-aspartate(1-) in the cytosol. Hydrolysis of L-alanyl-L-aspartate, encoded by 890402.8.peg.937 or 890402.8.peg.988 or 890402.8.peg.937 or 890402.8.peg.1824.
- L-alanyl-L-glutamine + H2O <-> L-alanine + L-glutamine in the cytosol. Hydrolysis of L-alanyl-L-glutamine, encoded by 890402.8.peg.937 or 890402.8.peg.988 or 890402.8.peg.937 or 890402.8.peg.1824.
- L-alanyl-L-glutamate + H2O <-> L-alanine + L-glutamate(1-) in the cytosol. Hydrolysis of L-alanyl-L-glutamate, encoded by 890402.8.peg.937 or 890402.8.peg.988 or 890402.8.peg.937 or 890402.8.peg.1824.
- L-alanylglycine + H2O <-> L-alanine + Glycine in the cytosol. Hydrolysis of L-alanylglycine, encoded by 890402.8.peg.937 or 890402.8.peg.988 or 890402.8.peg.937 or 890402.8.peg.1824.
- L-alanyl-L-histidine + H2O <-> L-alanine + L-histidine in the cytosol. Hydrolysis of L-alanyl-L-histidine, encoded by 890402.8.peg.937 or 890402.8.peg.988 or 890402.8.peg.937 or 890402.8.peg.1824.
- L-alanyl-L-leucine + H2O <-> L-alanine + L-leucine in the cytosol. Hydrolysis of L-alanyl-L-leucine, encoded by 890402.8.peg.937 or 890402.8.peg.988 or 890402.8.peg.937 or 890402.8.peg.1824.
- L-alanyl-L-threonine + H2O <-> L-alanine + L-threonine in the cytosol. Hydrolysis of L-alanyl-L-threonine, encoded by 890402.8.peg.937 or 890402.8.peg.988 or 890402.8.peg.937 or 890402.8.peg.1824.
- H2O + L-methionyl-L-alanine <-> L-alanine + L-methionine in the cytosol. Hydrolysis of L-methionyl-L-alanine, encoded by 890402.8.peg.1824 or 890402.8.peg.988 or 890402.8.peg.937 or 890402.8.peg.937.
- Glycyl-L-methionine + H2O <-> Glycine + L-methionine in the cytosol. Hydrolysis of Glycyl-L-methionine, encoded by 890402.8.peg.937 or 890402.8.peg.988 or 890402.8.peg.937 or 890402.8.peg.1824.
- Glycyl-L-asparagine + H2O <-> L-asparagine + Glycine in the cytosol. Hydrolysis of Glycyl-L-asparagine, encoded by 890402.8.peg.937 or 890402.8.peg.988 or 890402.8.peg.937 or 890402.8.peg.1824.
- Glycyl-L-aspartate + H2O <-> L-aspartate(1-) + Glycine in the cytosol. Hydrolysis of Glycyl-L-aspartate, encoded by 890402.8.peg.937 or 890402.8.peg.988 or 890402.8.peg.937 or 890402.8.peg.1824.
- Glycyl-L-glutamine + H2O <-> L-glutamine + Glycine in the cytosol. Hydrolysis of Glycyl-L-glutamine, encoded by 890402.8.peg.937 or 890402.8.peg.988 or 890402.8.peg.937 or 890402.8.peg.1824.
- Glycyl-L-glutamate + H2O <-> L-glutamate(1-) + Glycine in the cytosol. Hydrolysis of Glycyl-L-glutamate, encoded by 890402.8.peg.937 or 890402.8.peg.988 or 890402.8.peg.937 or 890402.8.peg.1824.
- Glycylleucine + H2O <-> Glycine + L-leucine in the cytosol. Hydrolysis of Glycylleucine (EC 3.4.11.2), encoded by 890402.8.peg.937 or 890402.8.peg.988 or 890402.8.peg.937 or 890402.8.peg.1824.
- Glycylphenylalanine + H2O <-> Glycine + L-phenylalanine in the cytosol. Hydrolysis of Glycylphenylalanine (EC 3.4.11.2, 3.4.13), encoded by 890402.8.peg.937 or 890402.8.peg.988 or 890402.8.peg.937 or 890402.8.peg.1824.
- Glycylproline + H2O <-> Glycine + L-proline in the cytosol. Hydrolysis of Prolylglycine (EC 3.4.13.18), encoded by 890402.8.peg.937 or 890402.8.peg.988 or 890402.8.peg.937 or 890402.8.peg.1824.
- Glycyl-L-tyrosine + H2O <-> Glycine + L-tyrosine in the cytosol. Hydrolysis of Glycyl-L-tyrosine, encoded by 890402.8.peg.937 or 890402.8.peg.988 or 890402.8.peg.937 or 890402.8.peg.1824.
- Gly-Cys + H2O -> L-cysteine + Glycine in the cytosol. Gly-Cys aminopeptidase, encoded by 890402.8.peg.937 or 890402.8.peg.988 or 890402.8.peg.937 or 890402.8.peg.1824.

Genes: 890402.8.peg.937, 890402.8.peg.988, 890402.8.peg.1824